# Nicotinate and nicotinamide metabolism - Chlamydia pecorum W73
KEGG pathway cper00760
Organism: Chlamydia pecorum W73 (Prokaryotes > Bacteria > Chlamydiota > Chlamydia)
Projected from a reference pathway through KEGG orthologs, so not all of it need apply to this organism.
Class: Metabolism > Metabolism of cofactors and vitamins

[Reactions]
Nicotinate D-ribonucleotide => Nicotinate D-ribonucleoside. Nicotinate D-ribonucleotide + H2O <=> Nicotinate D-ribonucleoside + Orthophosphate (R03346, EC 3.1.3.5). Catalysed by 5'/3'-nucleotidase: surE (CPE2_0506).
Nicotinamide D-ribonucleotide => Nicotinamide-beta-riboside. Nicotinamide D-ribonucleotide + H2O <=> Nicotinamide-beta-riboside + Orthophosphate (R02323, EC 3.1.3.5). Catalysed by 5'/3'-nucleotidase: surE.
